# Cardiolipin Biosynthesis CL(12:0/17:0/i-17:0/24:0) (SMP0265407)

Organism: Mus musculus
Category: Metabolite Pathway / Metabolic

## Summary
Cardiolipin (CL) is an important component of the inner mitochondrial membrane where it constitutes about 20% of the total lipid composition. It is essential for the optimal function of numerous enzymes that are involved in mitochondrial energy metabolism (Wikipedia). Cardiolipin biosynthesis occurs mainly in the mitochondria, but there also exists an alternative synthesis route for CDP-diacylglycerol that takes place in the endoplasmic reticulum. This second route may supplement this pathway. All membrane-localized enzymes are coloured dark green in the image. First, dihydroxyacetone phosphate (or glycerone phosphate) from glycolysis is used by the cytosolic enzyme glycerol-3-phosphate dehydrogenase [NAD(+)] to synthesize sn-glycerol 3-phosphate. Second, the mitochondrial outer membrane enzyme glycerol-3-phosphate acyltransferase esterifies an acyl-group to the sn-1 position of sn-glycerol 3-phosphate to form 1-acyl-sn-glycerol 3-phosphate (lysophosphatidic acid or LPA). Third, the enzyme 1-acyl-sn-glycerol-3-phosphate acyltransferase converts LPA into phosphatidic acid (PA or 1,2-diacyl-sn-glycerol 3-phosphate) by esterifying an acyl-group to the sn-2 position of the glycerol backbone. PA is then transferred to the inner mitochondrial membrane to continue cardiolipin synthesis. Fourth, magnesium-dependent phosphatidate cytidylyltransferase catalyzes the conversion of PA into CDP-diacylglycerol. Fifth, CDP-diacylglycerol--glycerol-3-phosphate 3-phosphatidyltransferase synthesizes phosphatidylglycerophosphate (PGP). Sixth, phosphatidylglycerophosphatase and protein-tyrosine phosphatase dephosphorylates PGP to form phosphatidylglycerol (PG). Last, cardiolipin synthase catalyzes the synthesis of cardiolipin by transferring a phosphatidyl group from a second CDP-diacylglycerol to PG. It requires a divalent metal cation cofactor.

## References
PMID 3027100, PMID 3755721, PMID 3015943, PMID 1721057, PMID 16682971, PMID 16141072